Biosynthesis of various nucleotide sugars in an organism or community that the file does not name
Subsystem of Model Exported from COBRA Toolbox (emilpaulitz/PCM), a genome-scale metabolic model of an organism or community that the file does not name. It holds 3 reactions and 1 gene.

- H+, proton + D-Mannose 1-phosphate + Guanosine triphosphate + 0.448082 prot_standard -> Diphosphate, Pyrophosphate + GDP-mannose in the chloroplast. GTP:alpha-D-mannose-1-phosphate guanylyltransferase (EC 2.7.7.13), no gene assigned. Imported from aragem model, gpr from Uniprot
- GDP-mannose + 1.28653 prot_Q9SNY3 -> H2O, water + GDP-4-dehydro-6-deoxy-D-mannose in the chloroplast. GDP-alpha-D-mannose 4,6-hydro-lyase (GDP-4-dehydro-alpha-D-rhamnose-forming); (EC 4.2.1.47), encoded by At5g66280. Evidence and GPR from Uniprot or BRENDA
- NADPH + H+, proton + GDP-4-dehydro-6-deoxy-D-mannose + 0.448082 prot_standard -> NADP+ + GDP-L-fucose in the chloroplast. GDP-L-fucose:NADP+ 4-oxidoreductase (3,5-epimerizing) (EC 1.1.1.271), no gene assigned. Imported from aragem model, gpr from Uniprot